thiazole component of thiamine diphosphate biosynthesis I in an organism or community that the file does not name
Subsystem of Cecum.out.p_ctg.gfa.seq.fa.len.circular.fa.120 (ParkinsonLab/ChickenGIT_modeling), a genome-scale metabolic model of an organism or community that the file does not name. It holds 3 reactions and 3 genes.

1. 1-Deoxy-D-xylulose-5-phosphate pyruvate-lyase (carboxylating) (rxn03909_c0), EC 2.2.1.7, 4.1.3.37
   H+ + Pyruvate + Glyceraldehyde3-phosphate → CO2 + 1-deoxy-D-xylulose5-phosphate  (cytosol)
   Genes: Cecum_out_p_ctg_gfa_seq_fa_len_circular__1253896_1255725
   KEGG R05636; MetaNetX MNXR97831

2. RXN-9787 (rxn25837_c0), EC 2.8.1.7
   L-Cysteine + a [ThiI sulfur-carrier protein]-L-cysteine → L-Alanine + a ThiI persulfide  (cytosol)
   Genes: Cecum_out_p_ctg_gfa_seq_fa_len_circular__1016796_1017932 or Cecum_out_p_ctg_gfa_seq_fa_len_circular__90609_89461

3. RXN-9788 (rxn25838_c0), EC 2.8.1.7
   2 Reducedferredoxin + a ThiI persulfide + Adenylated-ThiS-Proteins → AMP + 2 Oxidizedferredoxin + a [ThiI sulfur-carrier protein]-L-cysteine + C-terminal Gly-NH-CH(2)-C(O)SH residue  (cytosol)
   Genes: Cecum_out_p_ctg_gfa_seq_fa_len_circular__1016796_1017932 or Cecum_out_p_ctg_gfa_seq_fa_len_circular__90609_89461

Genes: Cecum_out_p_ctg_gfa_seq_fa_len_circular__1253896_1255725, Cecum_out_p_ctg_gfa_seq_fa_len_circular__1016796_1017932, Cecum_out_p_ctg_gfa_seq_fa_len_circular__90609_89461